# Phospholipid Biosynthesis CL(18:1(9Z)/14:0/17:0cycw7/17:0cycw7) (SMP0121824, PW123132)

Organism: Pseudomonas aeruginosa
Category: Metabolite Pathway / Metabolic
Propagated by homology from SMP0001514

## Description
Phospholipids are membrane components in P. aeruginosa. All phospholipids contain sn-glycerol-3-phosphate esterified with fatty acids at the sn-1 and sn-2 positions. The reaction starts from a glycerone phosphate (dihydroxyacetone phosphate) produced in glycolysis. The glycerone phosphate is transformed into an sn-glycerol 3-phosphate (glycerol 3 phosphate) by NADPH-driven glycerol-3-phosphate dehydrogenase. sn-Glycerol 3-phosphate is transformed to a 1-acyl-sn-glycerol 3-phosphate (lysophosphatidic acid). This can be achieved by an sn-glycerol-3-phosphate acyltransferase that interacts either with a long-chain acyl-CoA or with an acyl-[acp]. The 1-acyl-sn-glycerol 3-phosphate is transformed into a 1,2-diacyl-sn-glycerol 3-phosphate (phosphatidic acid) through a 1-acylglycerol-3-phosphate O-acyltransferase. This compound is then converted into a CPD-diacylglycerol through a CTP phosphatidate cytididyltransferase. CPD-diacylglycerol can be transformed either into an L-1-phosphatidylserine or an L-1-phosphatidylglycerol-phosphate through a phosphatidylserine synthase or a phosphatidylglycerophosphate synthase, respectively. The L-1-phosphatidylserine transforms into L-1-phosphatidylethanolamine through a phosphatidylserine decarboxylase. On the other hand, L-1-phosphatidylglycerol-phosphate gets transformed into an L-1-phosphatidyl-glycerol through a phosphatidylglycerophosphatase. These 2 products combine to produce a cardiolipin and an ethanolamine. The L-1 phosphatidyl-glycerol can also interact with cardiolipin synthase resulting in a glycerol and a cardiolipin.

## Proteins
Cardiolipin synthase A (clsA, B7V5T6); acyl-[acp]; Phosphatidylserine decarboxylase proenzyme (psd, A6VD70); Glycerol-3-phosphate acyltransferase (plsB, B7V2U0)

## Metabolites
CDP-DG(17:0cycw7/17:0cycw7); CDP-DG(18:1(9Z)/14:0); CL(18:1(9Z)/14:0/17:0cycw7/17:0cycw7); Carbon dioxide; Coenzyme A; Cytidine monophosphate; Cytidine triphosphate; Dihydroxyacetone phosphate; Ethanolamine; Glycerol; Glycerol 3-phosphate; Hydrogen Ion; L-Serine; LPA(18:1(9Z)/0:0); NADP; NADPH; Oleoyl-CoA; PA(18:1(9Z)/14:0); PE(18:1(9Z)/14:0); PG(17:0cycw7/17:0cycw7); PG(18:1(9Z)/14:0); PGP(17:0cycw7/17:0cycw7); PS(18:1(9Z)/14:0); Phosphate; Pyrophosphate; Tetradecanoyl-CoA; Water; a holo-[acyl-carrier protein]

## Reactions and transport
1. Dihydroxyacetone phosphate + Hydrogen Ion + NADPH => NADP + Glycerol 3-phosphate; catalysed by glycerol-3-phosphate dehydrogenase (aerobic); EC 1.1.1.94
2. CDP-DG(17:0cycw7/17:0cycw7) + Glycerol 3-phosphate => Cytidine monophosphate + Hydrogen Ion + PGP(17:0cycw7/17:0cycw7); EC 2.7.8.5
3. Water + PGP(17:0cycw7/17:0cycw7) => PG(17:0cycw7/17:0cycw7) + Phosphate; catalysed by phosphatidylglycerophosphatase
4. PG(18:1(9Z)/14:0) + PG(17:0cycw7/17:0cycw7) => Glycerol + CL(18:1(9Z)/14:0/17:0cycw7/17:0cycw7); catalysed by cardiolipin synthase (clsA); EC 2.7.8.-
5. acyl-[acp] + Glycerol 3-phosphate => a holo-[acyl-carrier protein] + LPA(18:1(9Z)/0:0); catalysed by Glycerol-3-phosphate acyltransferase (plsB); EC 2.3.1.15
6. LPA(18:1(9Z)/0:0) + Tetradecanoyl-CoA => Coenzyme A + PA(18:1(9Z)/14:0)
7. Cytidine triphosphate + Hydrogen Ion + PA(18:1(9Z)/14:0) => CDP-DG(18:1(9Z)/14:0) + Pyrophosphate
8. CDP-DG(18:1(9Z)/14:0) + L-Serine => Cytidine monophosphate + Hydrogen Ion + PS(18:1(9Z)/14:0)
9. Hydrogen Ion + PS(18:1(9Z)/14:0) => PE(18:1(9Z)/14:0) + Carbon dioxide; catalysed by Phosphatidylserine decarboxylase proenzyme (psd); EC 4.1.1.65
10. PE(18:1(9Z)/14:0) + PG(17:0cycw7/17:0cycw7) => Ethanolamine + CL(18:1(9Z)/14:0/17:0cycw7/17:0cycw7)
11. LPA(18:1(9Z)/0:0) + acyl-[acp] => a holo-[acyl-carrier protein] + PA(18:1(9Z)/14:0); EC 2.3.1.51
12. Oleoyl-CoA + Glycerol 3-phosphate => Coenzyme A + LPA(18:1(9Z)/0:0); catalysed by Glycerol-3-phosphate acyltransferase (plsB)

## Linked pathways
Glycolysis and Pyruvate Dehydrogenase (SMP0000807) via Dihydroxyacetone phosphate

## References
PMID 17038190, PMID 28767643, PMID 8654980, PMID 10984043, PMID 19047519